One subsystem of AGORA2 Vibrio mimicus VM223, a genome-scale metabolic model of Vibrio mimicus VM223, version 2.01: 81 reactions and 75 genes.

1. 2,3-Cyclic UMP 3-nucleotidohydrolase, EC 3.1.4.16
   2,3-cyclic UMP(1-) + H2O -> 3-UMP(2-) + H+  (cytosol)
   Genes: WP_000751255.1 or VMA_RS19195 or VMA_RS18425
   MetaNetX MNXR34

2. 2,3-Cyclic CMP 3-nucleotidohydrolase, EC 3.1.4.16
   2,3-Cyclic CMP + H2O -> 3-cmp + H+  (cytosol)
   Genes: WP_000751255.1 or VMA_RS19195 or VMA_RS18425
   MetaNetX MNXR35

3. 2,3-Cyclic AMP 3-nucleotidohydrolase, EC 3.1.4.16
   2,3-Cyclic AMP + H2O -> 3-AMP(2-) + H+  (cytosol)
   Genes: VMA_RS19195 or WP_000751255.1 or VMA_RS18425
   MetaNetX MNXR36

4. 2,3-Cyclic GMP 3-nucleotidohydrolase, EC 3.1.4.16
   2,3-Cyclic GMP + H2O -> 3-GMP + H+  (cytosol)
   Genes: VMA_RS18425 or VMA_RS19195 or WP_000751255.1
   MetaNetX MNXR37

5. Adenylate Kinase, EC 2.7.4.3
   AMP + ATP <-> 2 ADP  (cytosol)
   Genes: 675820.3.2145_17.peg
   Rhea 12976; KEGG R00127; MetaNetX MNXR95450

6. adenylate kinase (Inorganic triphosphate), EC 2.7.4.3
   AMP + triphosphate(5-) <-> ADP + Diphosphate  (cytosol)
   Genes: WP_042991269.1 or VMA_RS11080 or adk [WP_001220225.1]
   MetaNetX MNXR480

7. Adentylate Kinase (GTP), EC 2.7.4.10, 2.7.4.4
   AMP + GTP <-> ADP + GDP  (cytosol)
   Genes: 675820.3.2145_17.peg
   MetaNetX MNXR95452

8. Adenylate Cyclase, EC 4.6.1.1
   ATP -> 3,5-cyclic AMP(1-) + Diphosphate  (cytosol)
   Genes: (VMA_RS18555 or DYA86_RS13655 [WP_001149674.1] or VMA_RS01085) or (VMA_RS18555 or DYA86_RS13655 [WP_001149674.1] or VMA_RS01085)
   Rhea 15392; KEGG R00089; MetaNetX MNXR95444

9. 3, 5-Cyclic-Nucleotide Phosphodiesterase, EC 3.1.4.17, 3.1.4.53
   3,5-cyclic AMP(1-) + H2O -> AMP + H+  (cytosol)
   Genes: WP_000084650.1 or VMA_RS18515
   Rhea 25280; KEGG R00191; MetaNetX MNXR95886

10. ADPribose Diphosphatase, EC 3.6.1.13
   ADPribose + H2O -> AMP + 2 H+ + alpha-D-Ribose 5-phosphate  (cytosol)
   Genes: nudF [WP_001163364.1] or DYA86_RS21515 [WP_000034747.1] or VMA_RS18525 or VMA_RS08990
   MetaNetX MNXR95480

11. Ap4A hydrolase, EC 3.6.1.41
   P(1),P(4)-bis(5-adenosyl) tetraphosphate(4-) + H2O -> 2 ADP + 2 H+  (cytosol)
   Genes: VMA_RS03815
   MetaNetX MNXR734

12. 3, 5-Bisphosphate Nucleotidase, EC 3.1.3.7, 3.1.3.97
   H2O + adenosine 3,5-bismonophosphate(4-) -> AMP + phosphate  (cytosol)
   Genes: VMA_RS19975
   Rhea 10043; KEGG R00188; MetaNetX MNXR96321

13. 3,5-Cyclic-nucleotide 5-nucleotidohydrolase
   3,5-Cyclic nucleotide + H2O <-> Nucleoside 5-phosphate  (cytosol)
   Genes: WP_000084650.1 or VMA_RS18515

14. ATPcytidine 5-Phosphotransferase, EC 2.7.1.213, 2.7.1.48
   ATP + Cytidine -> ADP + CMP + H+  (cytosol)
   Genes: VMA_RS16115 or udk [WP_001293731.1]
   Rhea 24677; KEGG R00513; MetaNetX MNXR97041

15. cytidine kinase (GTP), EC 2.7.1.213, 2.7.1.48
   Cytidine + GTP -> CMP + GDP + H+  (cytosol)
   Genes: VMA_RS16115 or udk [WP_001293731.1]
   Rhea 28165; KEGG R00517; MetaNetX MNXR97042

16. Cytidylate Kinase (CMP), EC 2.7.4.14, 2.7.4.25
   ATP + CMP <-> ADP + CDP  (cytosol)
   Genes: VMA_RS15935 or WP_042991473.1
   Rhea 11603; KEGG R00512; MetaNetX MNXR97047

17. adenylate kinase (CTP)
   AMP + CTP <-> ADP + CDP  (cytosol)
   Genes: 675820.3.2145_17.peg

18. Nucleoside-Diphosphate Kinase (ATP:CDP), EC 2.7.4.6
   ATP + CDP <-> ADP + CTP  (cytosol)
   Genes: VMA_RS10140 or WP_001162850.1
   Rhea 25240; KEGG R00570; MetaNetX MNXR101936

19. dCTP deaminase, EC 3.5.4.13
   CTP + H2O + H+ -> Ammonium + UTP  (cytosol)
   Genes: WP_000046698.1
   MetaNetX MNXR82167

20. CTP Synthase (NH3), EC 6.3.4.2
   ATP + Ammonium + UTP -> ADP + CTP + 2 H+ + phosphate  (cytosol)
   Genes: VMA_RS18610 or (VMA_RS19590 or WP_000049174.1)
   Rhea 16600; KEGG R00571; MetaNetX MNXR96944

21. ribonucleoside-triphosphate reductase (CTP), EC 1.17.4.2
   CTP + Reduced thioredoxin -> dCTP + H2O + Oxidized thioredoxin  (cytosol)
   Genes: VMA_RS04625
   KEGG R02022; MetaNetX MNXR104076

22. adenylate kinase (dCTP)
   AMP + dCTP <-> ADP + dCDP  (cytosol)
   Genes: 675820.3.2145_17.peg

23. Cytidylate Kinase (dCMP), EC 2.7.4.13, 2.7.4.14, 2.7.4.25
   ATP + dCMP <-> ADP + dCDP  (cytosol)
   Genes: WP_042991473.1 or VMA_RS15935
   Rhea 25097; KEGG R01665; MetaNetX MNXR97053

24. Nucleoside-Diphosphate Kinase (ATP:dCDP), EC 2.7.4.6
   ATP + dCDP <-> ADP + dCTP  (cytosol)
   Genes: VMA_RS10140 or WP_001162850.1
   Rhea 27681; KEGG R02326; MetaNetX MNXR101939

25. dCTP deaminase, EC 3.5.4.13
   dCTP + H2O + H+ -> dUTP + Ammonium  (cytosol)
   Genes: WP_000046698.1
   Rhea 22683; KEGG R02325; MetaNetX MNXR97201

26. adenylate kinase (dUTP)
   AMP + dUTP <-> ADP + dUDP  (cytosol)
   Genes: 675820.3.2145_17.peg

27. Nucleoside-Diphosphate Kinase (ATP:dUDP), EC 2.7.4.6
   ATP + dUDP <-> ADP + dUTP  (cytosol)
   Genes: VMA_RS10140 or WP_001162850.1
   Rhea 28585; KEGG R02331; MetaNetX MNXR101938

28. ATP:dUMP Phosphotransferase, EC 3.2.1.18
   ATP + dUMP <-> ADP + dUDP  (cytosol)
   Genes: (VMA_RS19880 or gmk [WP_000515787.1]) or WP_000991925.1
   MetaNetX MNXR70065

29. UTPcytidine 5-phosphotransferase, EC 2.7.1.48
   Cytidine + UTP -> CMP + H+ + UDP  (cytosol)
   Genes: VMA_RS16115 or udk [WP_001293731.1]
   MetaNetX MNXR73672

30. Nucleoside-Diphosphate Kinase (ATP:UDP), EC 2.7.4.6
   ATP + UDP <-> ADP + UTP  (cytosol)
   Genes: 675820.3.1965_16.peg
   Rhea 25101; KEGG R00156; MetaNetX MNXR101935

31. ribonucleoside-triphosphate reductase (UTP), EC 1.17.4.2
   Reduced thioredoxin + UTP -> dUTP + H2O + Oxidized thioredoxin  (cytosol)
   Genes: VMA_RS04625
   KEGG R02023; MetaNetX MNXR104079

32. Uridine triphosphate:AMP phosphotransferase, EC 2.7.4.10
   AMP + UTP <-> ADP + UDP  (cytosol)
   Genes: 675820.3.2145_17.peg
   MetaNetX MNXR73615

33. Ribonucleoside-Diphosphate Reductase (CDP), EC 1.17.4.1
   CDP + Reduced thioredoxin -> dCDP + H2O + Oxidized thioredoxin  (cytosol)
   Genes: (VMA_RS12735 or VMA_RS07920) or (VMA_RS14240 and VMA_RS14250 and VMA_RS14245) or VMA_RS12740
   KEGG R02024; MetaNetX MNXR104064

34. Deoxyguanylate Kinase (dGMP:ATP), EC 2.7.4.12, 2.7.4.13, 2.7.4.8
   ATP + dGMP <-> ADP + dGDP  (cytosol)
   Genes: (VMA_RS19880 or gmk [WP_000515787.1]) or (VMA_RS19880 or gmk [WP_000515787.1])
   Rhea 12700; KEGG R02090; MetaNetX MNXR97320

35. adenylate kinase (dGTP)
   AMP + dGTP <-> ADP + dGDP  (cytosol)
   Genes: 675820.3.2145_17.peg

36. Nucleoside-Diphosphate Kinase (ATP:dGDP), EC 2.7.4.6
   ATP + dGDP <-> ADP + dGTP  (cytosol)
   Genes: VMA_RS10140 or WP_001162850.1
   Rhea 27693; KEGG R01857; MetaNetX MNXR96118

37. Deoxyuridine Kinase (ATP:Deoxyuridine), EC 2.7.1.145, 2.7.1.21
   ATP + Deoxyuridine -> ADP + dUMP + H+  (cytosol)
   Genes: (VMA_RS12310 or WP_042991426.1) or (WP_042991568.1 or WP_000247101.1)
   Rhea 28209; KEGG R02099; MetaNetX MNXR97817

38. Thymidylate Synthase, EC 2.1.1.45
   dUMP + 5,10-Methylenetetrahydrofolate -> 7,8-Dihydrofolate + dTMP  (cytosol)
   Genes: 675820.3.503_20.peg
   KEGG R02101; MetaNetX MNXR104889

39. DTMP Kinase, EC 2.7.4.12, 2.7.4.13, 2.7.4.9
   ATP + dTMP -> ADP + dTDP  (cytosol)
   Genes: (VMA_RS16400 or VMA_RS02430) or WP_000991925.1
   Rhea 13520; KEGG R02094; MetaNetX MNXR97804

40. adenylate kinase (dTTP)
   AMP + dTTP <-> ADP + dTDP  (cytosol)
   Genes: 675820.3.2145_17.peg

41. Nucleoside-Diphosphate Kinase (ATP:dTDP), EC 2.7.4.6
   ATP + dTDP <-> ADP + dTTP  (cytosol)
   Genes: VMA_RS10140 or WP_001162850.1
   Rhea 27685; KEGG R02093; MetaNetX MNXR101937

42. Deoxyuridine Phosphorylase, EC 2.4.2.1, 2.4.2.2, 2.4.2.3, 2.4.2.4
   Deoxyuridine + phosphate <-> 2-Deoxy-D-ribose 1-phosphate + uracil  (cytosol)
   Genes: (VMA_RS18130 or VMA_RS07580) or (deoD [WP_000224888.1] or deoD [WP_000224887.1])
   Rhea 22827; KEGG R02484; MetaNetX MNXR97818

43. guanosine-5-triphosphate,3-diphosphate diphosphatase, EC 3.6.1.40
   Guanosine 3-diphosphate 5-triphosphate + H2O -> H+ + phosphate + Guanosine 3,5-bis(diphosphate)  (cytosol)
   Genes: VMA_RS02120 or WP_000076054.1
   MetaNetX MNXR69191

44. guanosine-3,5-bis(diphosphate) 3-diphosphatase, EC 3.1.7.2
   H2O + Guanosine 3,5-bis(diphosphate) -> GDP + Diphosphate  (cytosol)
   Genes: VMA_RS18625 or VMA_RS19890
   MetaNetX MNXR69771

45. GTP:GTP guanylyltransferase
   2 GTP + H+ <-> Bis(5-guanosyl) tetraphosphate/GppppG + Diphosphate  (cytosol)
   Genes: WP_001265867.1

46. Inosine hydrolase, EC 3.2.2.8
   H2O + Inosine -> Hypoxanthine + D-ribose  (cytosol)
   Genes: WP_001114638.1
   MetaNetX MNXR69281

47. Nucleoside-Diphosphate Kinase (ATP:GDP), EC 2.7.4.6
   ATP + GDP <-> ADP + GTP  (cytosol)
   Genes: VMA_RS10140 or WP_001162850.1
   Rhea 27689; KEGG R00330; MetaNetX MNXR96119

48. Nucleoside-Diphosphate Kinase (ATP:DIDP), EC 2.7.4.6
   ATP + dIDP <-> ADP + dITP(4-)  (cytosol)
   Genes: WP_001162850.1
   Rhea 30942; KEGG R03530; MetaNetX MNXR101934

49. ATP:nucleoside-phosphate phosphotransferase
   ATP + Nucleoside phosphate <-> ADP + Nucleoside diphosphate  (cytosol)
   Genes: gmk [WP_000515787.1] or VMA_RS19880

50. 5-Nucleotidase (dAMP), EC 3.1.3.5, 3.1.3.89
   dAMP(2-) + H2O -> 2-deoxyadenosine + phosphate  (cytosol)
   Genes: VMA_RS06645 or VMA_RS04455 or VMA_RS18425 or VMA_RS17260
   Rhea 29374; KEGG R02088; MetaNetX MNXR102036

51. Deoxyadenosine Deaminase, EC 3.5.4.4
   2-deoxyadenosine + H2O + H+ -> Deoxyinosine + Ammonium  (cytosol)
   Genes: VMA_RS20115 or WP_000633266.1
   Rhea 28193; KEGG R02556; MetaNetX MNXR97076

52. 5-Nucleotidase (AMP), EC 3.1.3.5
   AMP + H2O -> Adenosine + phosphate  (cytosol)
   Genes: VMA_RS17260 or VMA_RS04455 or VMA_RS18425 or VMA_RS06645
   Rhea 29378; KEGG R00183; MetaNetX MNXR102037

53. Adenosine Kinase, EC 2.7.1.20, 2.7.1.74
   Adenosine + ATP -> ADP + AMP + H+  (cytosol)
   Genes: VMA_RS18485 or WP_000011561.1
   Rhea 20827; KEGG R00185; MetaNetX MNXR95456

54. Purine-Nucleoside Phosphorylase (Adenosine), EC 2.4.2.1
   Adenosine + phosphate <-> Adenine + alpha-D-Ribose 1-phosphate  (cytosol)
   Genes: (VMA_RS07580 or VMA_RS18130) or (deoD [WP_000224887.1] or deoD [WP_000224888.1])
   Rhea 27645; KEGG R01561; MetaNetX MNXR103343

55. Purine-Nucleoside Phosphorylase (Xanthosine), EC 2.4.2.-, 2.4.2.1
   phosphate + xanthosine <-> alpha-D-Ribose 1-phosphate + Xanthine  (cytosol)
   Genes: (VMA_RS18130 or VMA_RS07580) or (deoD [WP_000224887.1] or deoD [WP_000224888.1])
   Rhea 27641; KEGG R02297; MetaNetX MNXR103349

56. 5-Nucleotidase (dGMP), EC 3.1.3.5, 3.1.3.89
   dGMP + H2O -> Deoxyguanosine + phosphate  (cytosol)
   Genes: VMA_RS06645 or VMA_RS04455 or VMA_RS18425 or VMA_RS17260
   Rhea 29382; KEGG R01968; MetaNetX MNXR102038

57. 3, 5-Cyclic-Nucleotide Phosphodiesterase, EC 3.1.4.17, 3.1.4.35
   3,5-cyclic GMP(1-) + H2O -> GMP + H+  (cytosol)
   Genes: WP_000084650.1 or VMA_RS18515
   Rhea 16960; KEGG R01234; MetaNetX MNXR100078

58. Guanylate Kinase (GMP:ATP), EC 2.7.4.8
   ATP + GMP <-> ADP + GDP  (cytosol)
   Genes: (gmk [WP_000515787.1] or VMA_RS19880) or (gmk [WP_000515787.1] or VMA_RS19880)
   Rhea 20783; KEGG R00332; MetaNetX MNXR100144

59. guanylate kinase (GMPdATP), EC 2.7.4.8
   dATP + GMP <-> dADP + GDP  (cytosol)
   Genes: VMA_RS19880 or gmk [WP_000515787.1]
   MetaNetX MNXR69139

60. adenylate kinase (dATP)
   AMP + dATP <-> ADP + dADP  (cytosol)
   Genes: 675820.3.2145_17.peg

61. Nucleoside-Diphosphate Kinase (ATP:dADP), EC 2.7.4.6
   ATP + dADP <-> ADP + dATP  (cytosol)
   Genes: VMA_RS10140 or WP_001162850.1
   Rhea 27677; KEGG R01137; MetaNetX MNXR101940

62. ATP:AMP Phosphotransferase Ec:2.7.4.11
   ATP + dAMP(2-) <-> ADP + dADP  (cytosol)
   Genes: adk [WP_001220225.1] or WP_042991269.1 or VMA_RS11080
   MetaNetX MNXR68634

63. GMP Reductase, EC 1.7.1.7
   GMP + 2 H+ + NADPH -> IMP + NADP+ + Ammonium  (cytosol)
   Genes: 675820.3.1661.peg
   Rhea 17188; KEGG R01134; MetaNetX MNXR100382

64. Adenylosuccinate Synthase, EC 6.3.4.4
   L-aspartate + GTP + IMP -> N6-(1,2-Dicarboxyethyl)-AMP + GDP + 2 H+ + phosphate  (cytosol)
   Genes: 675820.3.3769.peg
   Rhea 15756; KEGG R01135; MetaNetX MNXR95495

65. IMP Dehydrogenase, EC 1.1.1.205
   H2O + IMP + NAD+ -> H+ + NADH + Xanthosine 5-phosphate  (cytosol)
   Genes: 675820.3.1977_19.peg
   Rhea 11711; KEGG R01130; MetaNetX MNXR100830

66. GMP Synthase, EC 6.3.5.2
   ATP + L-glutamine + H2O + Xanthosine 5-phosphate -> AMP + L-glutamate + GMP + 2 H+ + Diphosphate  (cytosol)
   Genes: 675820.3.1976_17.peg
   Rhea 11683; KEGG R01231; MetaNetX MNXR100384

67. 5-Nucleotidase (GMP), EC 3.1.3.5
   GMP + H2O -> Guanosine + phosphate  (cytosol)
   Genes: VMA_RS06645 or VMA_RS04455 or VMA_RS17260 or VMA_RS18425
   Rhea 27717; KEGG R01227; MetaNetX MNXR100381

68. guanosine kinase, EC 2.7.1.73
   ATP + Guanosine -> ADP + GMP + H+  (cytosol)
   Genes: VMA_RS12115 or VMA_RS08850
   MetaNetX MNXR2817

69. Guanosine Aminohydrolase, EC 3.5.4.15
   Guanosine + H2O + H+ <-> Ammonium + xanthosine  (cytosol)
   Genes: VMA_RS12165
   KEGG R02145; MetaNetX MNXR105466

70. 5-Nucleotidase (XMP), EC 3.1.3.5
   H2O + Xanthosine 5-phosphate -> phosphate + xanthosine  (cytosol)
   Genes: VMA_RS18425 or VMA_RS04455 or VMA_RS17260 or VMA_RS06645
   Rhea 28533; KEGG R02719; MetaNetX MNXR102029

71. Ribonucleoside-Diphosphate Reductase (ADP), EC 1.17.4.1
   ADP + Reduced thioredoxin -> dADP + H2O + Oxidized thioredoxin  (cytosol)
   Genes: (VMA_RS07920 or VMA_RS12735) or (VMA_RS14240 and VMA_RS14250 and VMA_RS14245) or VMA_RS12740
   KEGG R02017; MetaNetX MNXR104060

72. Ribonucleoside-Diphosphate Reductase (GDP), EC 1.17.4.1
   GDP + Reduced thioredoxin -> dGDP + H2O + Oxidized thioredoxin  (cytosol)
   Genes: (VMA_RS07920 or VMA_RS12735) or (VMA_RS14240 and VMA_RS14250 and VMA_RS14245) or VMA_RS12740
   KEGG R02019; MetaNetX MNXR104062

73. Ribonucleoside-Diphosphate Reductase (UDP), EC 1.17.4.1
   Reduced thioredoxin + UDP -> dUDP + H2O + Oxidized thioredoxin  (cytosol)
   Genes: (VMA_RS12735 or VMA_RS07920) or (VMA_RS14245 and VMA_RS14240 and VMA_RS14250) or VMA_RS12740
   KEGG R02018; MetaNetX MNXR104066

74. ribonucleoside-triphosphate reductase (ATP), EC 1.17.4.2
   ATP + Reduced thioredoxin -> dATP + H2O + Oxidized thioredoxin  (cytosol)
   Genes: VMA_RS04625
   KEGG R02014; MetaNetX MNXR104070

75. ribonucleoside-triphosphate reductase (GTP), EC 1.17.4.2
   GTP + Reduced thioredoxin -> dGTP + H2O + Oxidized thioredoxin  (cytosol)
   Genes: VMA_RS04625
   KEGG R02020; MetaNetX MNXR104073

76. Sulfate Adenylyltransferase, EC 2.7.7.4
   ATP + H+ + sulfate -> 5-adenylyl sulfate(2-) + Diphosphate  (cytosol)
   Genes: 675820.3.356_9.peg or 675820.3.358_10.peg or 675820.3.3725_9.peg or 675820.3.3726_10.peg
   KEGG R00529; MetaNetX MNXR104240

77. Adenylyl-Sulfate Kinase, EC 2.7.1.25
   5-adenylyl sulfate(2-) + ATP -> ADP + H+ + Phosphoadenosine phosphosulfate  (cytosol)
   Genes: 675820.3.357.peg or 675820.3.3724.peg
   Rhea 24155; KEGG R00509; MetaNetX MNXR95159

78. Thymidine Kinase (ATP:Thymidine), EC 2.7.1.145, 2.7.1.21
   ATP + Thymidine -> ADP + dTMP + H+  (cytosol)
   Genes: (VMA_RS12310 or WP_042991426.1) or (WP_042991568.1 or WP_000247101.1)
   KEGG R01567; MetaNetX MNXR104885

79. UMP Kinase, EC 2.7.4.14, 2.7.4.22, 2.7.4.4
   ATP + UMP <-> ADP + UDP  (cytosol)
   Genes: (adk [WP_001220225.1] or WP_042991269.1 or VMA_RS11080) or (gmk [WP_000515787.1] or VMA_RS19880)
   KEGG R00158; MetaNetX MNXR105118

80. ITPcytidine 5-phosphotransferase, EC 2.7.4.14
   Cytidine + ITP(3-) -> CMP + H+ + IDP(3-)  (cytosol)
   Genes: VMA_RS15935 or WP_042991473.1
   MetaNetX MNXR73711

81. Nucleoside-Diphosphate Kinase (ATP:IDP), EC 2.7.4.6
   ATP + IDP(3-) <-> ADP + ITP(3-)  (cytosol)
   Genes: VMA_RS10140 or WP_001162850.1
   Rhea 30350; KEGG R00722; MetaNetX MNXR101941

Subsystem: Nucleotide interconversion